AGORA2 Escherichia coli 9 0111: Drug metabolism
Organism: Escherichia coli 9 0111
185 reactions and 4 genes.

1. 1-hydroxy S-ibuprofen beta-glucuronidase (1HIBUP_S_GLCAASE)
   1-hydroxy S-ibuprofen-glucuronide + H2O → 1-hydroxy S-ibuprofen + D-glucuronate + H+  (cytosol)
   Genes: 869686.4.2469_56.peg

2. 1-OH-midazolam-glucuronide beta-glucuronidase (1HMDGLUC_GLCAASE)
   1-OH-midazolam-glucuronide + H2O → 1-OH-midazolam + D-glucuronate  (cytosol)
   Genes: 869686.4.2469_56.peg

3. 2-hydroxy-atorvastatin-acyl-glucuronide beta-glucuronidase (2HATVACIDGLUC_GLCAASE)
   2-hydroxy-atorvastatin-acyl-glucuronide + H2O → 2-hydroxy-atorvastatin-acid / ortho-hydroxy-atorvastatin acid + D-glucuronate + H+  (cytosol)
   Genes: 869686.4.2469_56.peg

4. 2-hydroxy-atorvastatin-lactone-glucuronide beta-glucuronidase (2HATVLACGLUC_GLCAASE)
   2-hydroxy-atorvastatin-lactone-glucuronide + H2O → 2-hydroxy-atorvastatin-lactone / ortho-hydroxy-atorvastatin lactone + D-glucuronate  (cytosol)
   Genes: 869686.4.2469_56.peg

5. 2-hydroxy-S-ibuprofen beta-glucuronidase (2HIBUP_S_GLCAASE)
   2-hydroxy S-ibuprofen-glucuronide + H2O → 2-hydroxy-S-ibuprofen + D-glucuronate + H+  (cytosol)
   Genes: 869686.4.2469_56.peg

6. 2-Hydroxy Carbamazepine Glucuronide beta-glucuronidase (2OH_CBZ_GLC_GLCAASE)
   2-Hydroxy Carbamazepine Glucuronide + H2O → 2-Hydroxycarbamazepine + D-glucuronate  (cytosol)
   Genes: 869686.4.2469_56.peg

7. 2-Hydroxymetronidazole Glucuronide beta-glucuronidase (2OH_MTZ_GLC_GLCAASE)
   2-Hydroxymetronidazole Glucuronide + H2O → 2-Hydroxymetronidazole + D-glucuronate  (cytosol)
   Genes: 869686.4.2469_56.peg

8. 3-hydroxy S-ibuprofen beta-glucuronidase (3HIBUP_S_GLCAASE)
   3-hydroxy S-ibuprofen-glucuronide + H2O → 3-hydroxy S-ibuprofen + D-glucuronate + H+  (cytosol)
   Genes: 869686.4.2469_56.peg

9. 3-Hydroxy Carbamazepine Glucuronide beta-glucuronidase (3OH_CBZ_GLC_GLCAASE)
   3-Hydroxy Carbamazepine Glucuronide + H2O → 3-Hydroxycarbamazepine + D-glucuronate  (cytosol)
   Genes: 869686.4.2469_56.peg

10. 3-Hydroxydesloratadine Glucuronide beta-glucuronidase (3OH_DLOR_GLC_GLCAASE)
   3-Hydroxydesloratadine Glucuronide + H2O → 3-Hydroxydesloratadine + D-glucuronate  (cytosol)
   Genes: 869686.4.2469_56.peg

11. 3-Hydroxy N-Desethylamiodarone Glucuronide (3-Hydroxy_MDEA_Glc) (M15) beta-glucuronidase (3OH_MDEA_GLC_GLCAASE)
   3-Hydroxy N-Desethylamiodarone Glucuronide (3-Hydroxy_MDEA_Glc) (M15) + H2O → 3-Hydroxy N-Desethylamiodarone (3-Hydroxy_MDEA) (M8) + D-glucuronate  (cytosol)
   Genes: 869686.4.2469_56.peg

12. 3-Hydroxymorphinan O-Glucuronide beta-glucuronidase (3OH_MXN_GLC_GLCAASE)
   3-Hydroxymorphinan O-Glucuronide + H2O → 3-Hydroxymorphinan + D-glucuronate  (cytosol)
   Genes: 869686.4.2469_56.peg

13. 4-Dehydroxytempol 1-O-Glucuronide beta-glucuronidase (4DH_TPNO_1GLC_GLCAASE)
   4-Dehydroxytempol 1-O-Glucuronide + H2O → 4-Dehydroxytempol + D-glucuronate + H+  (cytosol)
   Genes: 869686.4.2469_56.peg

14. 4-OH-midazolam-glucuronide beta-glucuronidase (4HMDGLUC_GLCAASE)
   4-OH-midazolam-glucuronide + H2O → 4-OH-midazolam + D-glucuronate  (cytosol)
   Genes: 869686.4.2469_56.peg

15. 4-Hydroxydiclofenac Glucuronide beta-glucuronidase (4OH_DCF_GLC_GLCAASE)
   4-Hydroxydiclofenac Glucuronide + H2O → 4-Hydroxydiclofenac + D-glucuronate + H+  (cytosol)
   Genes: 869686.4.2469_56.peg

16. 4-Hydroxybenzyl Ketoprofen Glucuronide beta-glucuronidase (4OH_KP_GLC_GLCAASE)
   4-Hydroxybenzyl Ketoprofen Glucuronide + H2O → 4-Hydroxybenzyl Ketoprofen + D-glucuronate + H+  (cytosol)
   Genes: 869686.4.2469_56.peg

17. 4-Hydroxy Levamisole Glucuronide beta-glucuronidase (4OH_LEVOLE_GLC_GLCAASE)
   4-Hydroxy Levamisole Glucuronide + H2O → 4-Hydroxy Levamisole (M1) + D-glucuronate  (cytosol)
   Genes: 869686.4.2469_56.peg

18. 4-Hydroxymethamphetamine Glucuronide beta-glucuronidase (4OH_METH_GLC_GLCAASE)
   4-Hydroxymethamphetamine Glucuronide + H2O → 4-Hydroxymethamphetamine + D-glucuronate + H+  (cytosol)
   Genes: 869686.4.2469_56.peg

19. 4-Hydroxypropranolol Glucuronide beta-glucuronidase (4OH_PROPL_GLC_GLCAASE)
   4-Hydroxypropranolol Glucuronide + H2O → 4-Hydroxypropanolol + D-glucuronate  (cytosol)
   Genes: 869686.4.2469_56.peg

20. 4-Hydroxy Triazolam Glucuronide beta-glucuronidase (4OH_TRZ_GLC_GLCAASE)
   4-Hydroxy Triazolam Glucuronide + H2O → 4-Hydroxytriazolam + D-glucuronate  (cytosol)
   Genes: 869686.4.2469_56.peg

21. 4-Hydroxyvoriconazole Glucuronide beta-glucuronidase (4OH_VCZ_GLC_GLCAASE)
   4-Hydroxyvoriconazole Glucuronide + H2O → 4-Hydroxyvoriconazole + D-glucuronate + H+  (cytosol)
   Genes: 869686.4.2469_56.peg

22. Dihydrouracil Dehydrogenase (NADP) (5,6-dihydro-fluorouracil) (56DFURADH)
   5,6-Dihydro-5-fluorouracil + NADP+ ⇌ 5-Fluorouracil + H+ + NADPH  (cytosol)
   Genes: 869686.4.1293_36.peg

23. 5-hydroxy-fluvastatin-glucuronide beta-glucuronidase (5OHFVSGLU_GLCAASE)
   5-hydroxy-fluvastatin-glucuronide + H2O → 5-hydroxy-fluvastatin + D-glucuronate  (cytosol)
   Genes: 869686.4.2469_56.peg

24. 5-Hydroxy-Sulfapyridine-O-Glucuronide beta-glucuronidase (5OH_SULFP_GLC_GLCAASE)
   5-Hydroxy-Sulfapyridine-O-Glucuronide + H2O → 5-Hydroxy-Sulfapyridine + D-glucuronate + H+  (cytosol)
   Genes: 869686.4.2469_56.peg

25. 6-beta-OH-gliclazide-glucuronide beta-glucuronidase (6BHGLZGLC_GLCAASE)
   6-beta-OH-gliclazide-glucuronide + H2O → 6-beta-OH-gliclazide + D-glucuronate  (cytosol)
   Genes: 869686.4.2469_56.peg

26. 6-hydroxy-fluvastatin-glucuronide beta-glucuronidase (6OHFVSGLU_GLCAASE)
   6-hydroxy-fluvastatin-glucuronide + H2O → 6-hydroxy-fluvastatin + D-glucuronate  (cytosol)
   Genes: 869686.4.2469_56.peg

27. 7-beta-OH-gliclazide beta-glucuronidase (7BHGLZ_GLCAASE)
   7-beta-OH-gliclazide-glucuronide + H2O → 7-beta-OH-gliclazide + D-glucuronate  (cytosol)
   Genes: 869686.4.2469_56.peg

28. 7-hydroxy-Efavirenz Glucuronide beta-glucuronidase (7OH_EFV_GLC_GLCAASE)
   7-hydroxy-Efavirenz Glucuronide + H2O → 7-hydroxy-Efavirenz + D-glucuronate + H+  (cytosol)
   Genes: 869686.4.2469_56.peg

29. 8 14-Dihydroxyefavirenz Glucuronide beta-glucuronidase (814DIOH_EFV_GLC_GLCAASE)
   8,14-Dihydroxyefavirenz Glucuronide + H2O → 8,14-Dihydroxyefavirenz + D-glucuronate + H+  (cytosol)
   Genes: 869686.4.2469_56.peg

30. 8-hydroxy-Efavirenz Glucuronide beta-glucuronidase (8OH_EFV_GLC_GLCAASE)
   8-hydroxy-Efavirenz Glucuronide + H2O → 8-hydroxy-Efavirenz + D-glucuronate + H+  (cytosol)
   Genes: 869686.4.2469_56.peg

31. 5-aminosalicylic acid acetylation (AC5ASAc)
   5-Aminosalicylic Acid (Mesalamine) + Acetyl-CoA → N-Acetyl-5-Aminosalicylic Acid + CoA  (cytosol)
   Genes: 869686.4.3670_48.peg

32. Acetaminophen glucuronide beta-glucuronidase (ACMPGLU_GLCAASE)
   Acetaminophen glucuronide + H2O → acetaminophen/ paracetamol + D-glucuronate  (cytosol)
   Genes: 869686.4.2469_56.peg

33. Acetaminophen Glucuronide beta-glucuronidase (ACMP_GLC_GLCAASE)
   Acetaminophen Glucuronide + H2O → acetaminophen/ paracetamol + D-glucuronate  (cytosol)
   Genes: 869686.4.2469_56.peg

34. Acetyl 4-Aminobenzoylglycine Glucuronide beta-glucuronidase (AC_AMN_B_GLY_GLC_GLCAASE)
   Acetyl 4-Aminobenzoylglycine Glucuronide + H2O → Acetyl 4-Aminobenzoylglycine + D-glucuronate  (cytosol)
   Genes: 869686.4.2469_56.peg

35. Glycerone Phosphate Phosphohydrolase (Fostamatinib), periplasmatic (ALKP_R788epp)
   O2 [periplasm] + R788 (Fostamatinib) [periplasm] → CO2 [periplasm] + H+ [cytosol] + phosphate [cytosol] + R406 [periplasm]

36. 4-Hydroxyalprazolam Glucuronide beta-glucuronidase (ALPZ_4OH_GLC_GLCAASE)
   4-Hydroxyalprazolam Glucuronide + H2O → 4-Hydroxyalprazolam + D-glucuronate  (cytosol)
   Genes: 869686.4.2469_56.peg

37. Alpha-Hydroxyalprazolam Glucuronide beta-glucuronidase (ALPZ_AOH_GLC_GLCAASE)
   Alpha-Hydroxyalprazolam Glucuronide + H2O → Alpha-Hydroxyalprazolam + D-glucuronate  (cytosol)
   Genes: 869686.4.2469_56.peg

38. Desmethylalfentanil Glucuronide (AM14 Glucuronide) beta-glucuronidase (AM14_GLC_GLCAASE)
   Desmethylalfentanil Glucuronide (AM14 Glucuronide) + H2O → Desmethylalfentanil (AM14) + D-glucuronate + H+  (cytosol)
   Genes: 869686.4.2469_56.peg

39. AM1c-glucuronide (cyclosporine) beta-glucuronidase (AM1CGLC_GLCAASE)
   AM1c-glucuronide (cyclosporine) + H2O → AM1c (cyclosporine) + D-glucuronate  (cytosol)
   Genes: 869686.4.2469_56.peg

40. N-(4-Hydroxyphenyl)Propanamide Glucuronide (AM5 Glucuronide) beta-glucuronidase (AM5_GLC_GLCAASE)
   N-(4-Hydroxyphenyl)Propanamide Glucuronide (AM5 Glucuronide) + H2O → N-(4-Hydroxyphenyl)Propanamide (AM5) + D-glucuronate + H+  (cytosol)
   Genes: 869686.4.2469_56.peg

41. Desmethylnoralfentanil Glucuronide (AM6 Glucuronide) beta-glucuronidase (AM6_GLC_GLCAASE)
   Desmethylnoralfentanil Glucuronide (AM6 Glucuronide) + H2O → Desmethylnoralfentanil (AM6) + D-glucuronate + H+  (cytosol)
   Genes: 869686.4.2469_56.peg

42. Carboxylamiodarone Glucuronide (M19) beta-glucuronidase (AMIO_C_GLC_GLCAASE)
   Carboxylamiodarone Glucuronide (M19) + H2O → Carboxylamiodarone (M12) + D-glucuronate + H+  (cytosol)
   Genes: 869686.4.2469_56.peg

43. Amiodarone Glucuronide (M16) beta-glucuronidase (AMIO_GLC_GLCAASE)
   Amiodarone Glucuronide (M16) + H2O → Amiodarone + D-glucuronate + H+  (cytosol)
   Genes: 869686.4.2469_56.peg

44. Amantadine M6 Glucuronide beta-glucuronidase (AMNTD_M6_GLC_GLCAASE)
   Amantadine M6 Glucuronide + H2O → Oxidation Product Of M3 M6 + D-glucuronate  (cytosol)
   Genes: 869686.4.2469_56.peg

45. 4-Aminobenzoylglycine Glucuronide beta-glucuronidase (AMN_B_GLY_GLC_GLCAASE)
   4-Aminobenzoylglycine Glucuronide + H2O → 4-Aminobenzoylglycine + D-glucuronate  (cytosol)
   Genes: 869686.4.2469_56.peg

46. atorvastatin-acyl-glucuronide / G2 beta-glucuronidase (ATVACYLGLUC_GLCAASE)
   atorvastatin-acyl-glucuronide / G2 → atorvastatin-lactone + D-glucuronate  (cytosol)
   Genes: 869686.4.2469_56.peg

47. atorvastatin-ether-glucuronide -G1 beta-glucuronidase (ATVETHGLUC_GLCAASE)
   atorvastatin-ether-glucuronide -G1 + 2 H2O → atorvastatin-acid + 2 D-glucuronate  (cytosol)
   Genes: 869686.4.2469_56.peg

48. atorvastatin-lactone-ether-glucuronide / G3 beta-glucuronidase (ATVLACGLUC_GLCAASE)
   atorvastatin-lactone-ether-glucuronide / G3 + H2O → atorvastatin-lactone + D-glucuronate  (cytosol)
   Genes: 869686.4.2469_56.peg

49. Bis-(P-Hydroxy-Phenyl)-Pyridyl-2-Methane Glucuronide beta-glucuronidase (BHPM_GLC_GLCAASE)
   Bis-(P-Hydroxy-Phenyl)-Pyridyl-2-Methane Glucuronide + H2O → (Bis-(P-Hydroxyphenyl)-Pyridyl-2-Methane + D-glucuronate + H+  (cytosol)
   Genes: 869686.4.2469_56.peg

50. BILR M10 beta-glucuronidase (BILR_M10_GLCAASE)
   BILR M10 + H2O → BILR 355 + D-glucuronate + H+  (cytosol)
   Genes: 869686.4.2469_56.peg

51. BILR M12 beta-glucuronidase (BILR_M12_GLCAASE)
   BILR M12 + H2O → BILR M7 + D-glucuronate + H+  (cytosol)
   Genes: 869686.4.2469_56.peg

52. BILR M15 beta-glucuronidase (BILR_M15_GLCAASE)
   BILR M15 + H2O → BILR M14 + D-glucuronate + H+  (cytosol)
   Genes: 869686.4.2469_56.peg

53. BILR M16 beta-glucuronidase (BILR_M16_GLCAASE)
   BILR M16 + H2O → BILR 355 + D-glucuronate + H+  (cytosol)
   Genes: 869686.4.2469_56.peg

54. Bosentan Glucuronide beta-glucuronidase (BSN_GLC_GLCAASE)
   Bosentan Glucuronide + H2O → Bosentan + D-glucuronate + H+  (cytosol)
   Genes: 869686.4.2469_56.peg

55. Benzoic Acid Glucuronide beta-glucuronidase (BZ_GLC_GLCAASE)
   Benzoic Acid Glucuronide + H2O → benzoate + D-glucuronate + H+  (cytosol)
   Genes: 869686.4.2469_56.peg

56. Chloramphenicol Microbiota nitroreduction, periplasmatic (CAP_NRepp)
   Chloramphenicol [periplasm] + H+ [cytosol] + NADPH [cytosol] ⇌ H2O [cytosol] + NADP+ [cytosol] + Nitrosochloramphenicol [periplasm]

57. S-carboxy ibuprofen beta-glucuronidase (CARIBUP_S_GLCAASE)
   S-carboxy ibuprofen glucuronide + H2O → S-carboxy ibuprofen + D-glucuronate + H+  (cytosol)
   Genes: 869686.4.2469_56.peg

58. Carbamazepine Glucuronide beta-glucuronidase (CBZ_GLC_GLCAASE)
   Carbamazepine Glucuronide + H2O → Carbamazepine + D-glucuronate  (cytosol)
   Genes: 869686.4.2469_56.peg

59. Cytochrome Cbb3 oxidase (Ubiquinol), periplasmatic (CCOuqpp)
   4 H+ [cytosol] + 0.5 O2 [cytosol] + Ubiquinol-8 [cytosol] → H2O [cytosol] + 4 H+ [periplasm] + Ubiquinone-8 [cytosol]

60. CD6168 Glucuronide beta-glucuronidase (CD6168_GLC_GLCAASE)
   CD6168 Glucuronide + H2O → CD6168 + D-glucuronate + 2 H+  (cytosol)
   Genes: 869686.4.2469_56.peg

61. Chloramphenicol 3-Glucuronide beta-glucuronidase (CHLPHNCL_GLC_GLCAASE)
   Chloramphenicol 3-Glucuronide + H2O → Chloramphenicol + D-glucuronate  (cytosol)
   Genes: 869686.4.2469_56.peg

62. Carboxycelecoxib Glucuronide beta-glucuronidase (CLCXB_C_GLC_GLCAASE)
   Carboxycelecoxib Glucuronide + H2O → Carboxycelecoxib + D-glucuronate + H+  (cytosol)
   Genes: 869686.4.2469_56.peg

63. Celecoxib Glucuronide beta-glucuronidase (CLCXB_GLC_GLCAASE)
   Celecoxib Glucuronide + H2O → Celecoxib + D-glucuronate  (cytosol)
   Genes: 869686.4.2469_56.peg

64. Clopidogrel Acyl-Beta-D-Glucuronide beta-glucuronidase (CLOBI_GLC_GLCAASE)
   Clopidogrel Acyl-Beta-D-Glucuronide + H2O → Clopidogrel Carboxylic Acid + D-glucuronate  (cytosol)
   Genes: 869686.4.2469_56.peg

65. cerivastatin-M1-glucuronide beta-glucuronidase (CVM1GLUC_GLCAASE)
   cerivastatin-M1-glucuronide + H2O → cerivastatin-M1 + D-glucuronate  (cytosol)
   Genes: 869686.4.2469_56.peg

66. cerivastatin-M23-glucuronide beta-glucuronidase (CVM23GLUC_GLCAASE)
   cerivastatin-M23-glucuronide + H2O → cerivastatin-M23 + D-glucuronate  (cytosol)
   Genes: 869686.4.2469_56.peg

67. Clonazepam Microbiota nitroreduction, periplasmatic (CZP_NRepp)
   Clonazepam [periplasm] + 3 H+ [cytosol] + 3 NADPH [cytosol] ⇌ 7-Aminoclonazepam [periplasm] + 2 H2O [cytosol] + 3 NADP+ [cytosol]

68. Deaminated Amiodarone Glucuronide (M14) beta-glucuronidase (DAA_GLC_GLCAASE)
   Deaminated Amiodarone Glucuronide (M14) + H2O → Deaminated Amiodarone (M5) + D-glucuronate  (cytosol)
   Genes: 869686.4.2469_56.peg

69. Diclofenac Acyl Glucuronide beta-glucuronidase (DCF_GLC_GLCAASE)
   Diclofenac Acyl Glucuronide + H2O → Diclofenac + D-glucuronate + H+  (cytosol)
   Genes: 869686.4.2469_56.peg

70. Di-N-Desethylamiodarone Glucuronide Conjugate (DDEA_Glc) beta-glucuronidase (DDEA_GLC_GLCAASE)
   Di-N-Desethylamiodarone Glucuronide Conjugate (DDEA_Glc) + H2O → Di-N-Desethylamiodarone (DDEA) + D-glucuronate  (cytosol)
   Genes: 869686.4.2469_56.peg

71. Desmethylastemozole Glucuronide beta-glucuronidase (DES_ASTZL_GLC_GLCAASE)
   Desmethylastemozole Glucuronide + H2O → Desmethylastemizole + D-glucuronate  (cytosol)
   Genes: 869686.4.2469_56.peg

72. Digoxin 16-Glucuronide beta-glucuronidase (DIGOXIN_GLC_GLCAASE)
   Digoxin 16-Glucuronide + H2O → Digoxin + D-glucuronate + H+  (cytosol)
   Genes: 869686.4.2469_56.peg

73. Deleobuvir Glucuronide beta-glucuronidase (DLB_GLC_GLCAASE)
   Deleobuvir Glucuronide + H2O → Deleobuvir + D-glucuronate + 2 H+  (cytosol)
   Genes: 869686.4.2469_56.peg

74. Donepezil Metabolite M11 beta-glucuronidase (DNPZ_M11_GLCAASE)
   Donepezil Metabolite M11 + H2O → 6-O-Desmethyldonepezil + D-glucuronate  (cytosol)
   Genes: 869686.4.2469_56.peg

75. Donepezil Metabolite M12 beta-glucuronidase (DNPZ_M12_GLCAASE)
   Donepezil Metabolite M12 + H2O → 5-O-Desmethyl Donepezil + D-glucuronate  (cytosol)
   Genes: 869686.4.2469_56.peg

76. Donepezil Metabolite M13 beta-glucuronidase (DNPZ_M13_GLCAASE)
   Donepezil Metabolite M13 + H2O → Donepezil Metabolite M9 + D-glucuronate  (cytosol)
   Genes: 869686.4.2469_56.peg

77. Donepezil Metabolite M14 beta-glucuronidase (DNPZ_M14_GLCAASE)
   Donepezil Metabolite M14 + H2O → Donepezil Metabolite M9 + D-glucuronate  (cytosol)
   Genes: 869686.4.2469_56.peg

78. Etravarine Dihydroxylated Glucuronide beta-glucuronidase (DOH_ETR_GLC_GLCAASE)
   Etravarine Dihydroxylated Glucuronide + H2O → Etravarine Dihydroxylated (M4, M5, M6) + D-glucuronate + H+  (cytosol)
   Genes: 869686.4.2469_56.peg

79. Dihydroxyvoriconazole Glucuronide beta-glucuronidase (DOH_VCZ_GLC_GLCAASE)
   Dihydroxyvoriconazole Glucuronide + H2O → Dihydroxyvoriconazole + D-glucuronate + H+  (cytosol)
   Genes: 869686.4.2469_56.peg

80. Dextrorphan O-Glucuronide beta-glucuronidase (DXO_GLC_GLCAASE)
   Dextrorphan O-Glucuronide + H2O → Dextrorphan + D-glucuronate + H+  (cytosol)
   Genes: 869686.4.2469_56.peg

81. Efavirenz Glucuronide beta-glucuronidase (EFV_GLC_GLCAASE)
   Efavirenz Glucuronide + H2O → Efavirenz + D-glucuronate + H+  (cytosol)
   Genes: 869686.4.2469_56.peg

82. Eltrombopag Glucuronide (M2) beta-glucuronidase (ELTR_GLC_GLCAASE)
   Eltrombopag Glucuronide (M2) + H2O → Eltrombopag + D-glucuronate + H+  (cytosol)
   Genes: 869686.4.2469_56.peg

83. Eltrombopag M4 (Glucuronide Conjugate) beta-glucuronidase (ELTR_M4_GLCAASE)
   Eltrombopag M4 (Glucuronide Conjugate) + H2O → D-glucuronate + H+ + Sb_Y (Intermediate Of M4)  (cytosol)
   Genes: 869686.4.2469_56.peg

84. Estradiol-17-glucuronide beta-glucuronidase (ESTRADIOLGLC_GLCAASE)
   17beta-estradiol 3-glucosiduronic acid + H2O → Estradiol c + D-glucuronate + H+  (cytosol)
   Genes: 869686.4.2469_56.peg

85. Estriol-16-glucuronide beta-glucuronidase (ESTRIOLGLC_GLCAASE)
   16-Glucuronide-estriol + H2O → Estriol c + D-glucuronate + H+  (cytosol)
   Genes: 869686.4.2469_56.peg

86. Estrone-3-glucuronide beta-glucuronidase (ESTRONEGLC_GLCAASE)
   estrone 3-glucosiduronic acid + H2O → Estrone cytosol + D-glucuronate + H+  (cytosol)
   Genes: 869686.4.2469_56.peg

87. Ezetimibe Glucuronide beta-glucuronidase (EZTMB_GLC_GLCAASE)
   Ezetimibe Glucuronide + H2O → Ezetimibe + D-glucuronate  (cytosol)
   Genes: 869686.4.2469_56.peg

88. Cytosine Deaminase (5-Fluorocytosine) (FCSND)
   5-Fluorocytosine + H2O + H+ → 5-Fluorouracil + Ammonium  (cytosol)
   Genes: 869686.4.5455.peg

89. Cytosine Deaminase (5-Fluorocytosine), periplasmatic (FCSNDepp)
   5-Fluorocytosine + H2O + H+ → 5-Fluorouracil + Ammonium  (periplasm)

90. fluvstatin-glucuronide beta-glucuronidase (FVSGLUC_GLCAASE)
   fluvstatin-glucuronide + H2O → fluvastatin + D-glucuronate  (cytosol)
   Genes: 869686.4.2469_56.peg

91. des-isopropyl-dihydro-fluvastatin-tetranor-glucuronide beta-glucuronidase (FVSTETGLU_GLCAASE)
   des-isopropyl-dihydro-fluvastatin-tetranor-glucuronide + H2O → des-isopropyl-dihydro-fluvastatin-tetranor + D-glucuronate  (cytosol)
   Genes: 869686.4.2469_56.peg

92. Galantamine Glucuronide beta-glucuronidase (GLTMN_GLC_GLCAASE)
   Galantamine Glucuronide + H2O → D-glucuronate + Galantamine  (cytosol)
   Genes: 869686.4.2469_56.peg

93. Gemfibrozil 1-O-Beta-Glucuronide beta-glucuronidase (GMFL_GLC_GLCAASE)
   Gemfibrozil 1-O-Beta-Glucuronide + H2O → D-glucuronate + Gemfibrozil + H+  (cytosol)
   Genes: 869686.4.2469_56.peg

94. M3 Glucuronide beta-glucuronidase (GMFL_MIII_GLC_GLCAASE)
   M3 Glucuronide + H2O → D-glucuronate + Gemfibrozil M3 (Benzoic Acid Metabolite) + H+  (cytosol)
   Genes: 869686.4.2469_56.peg

95. M2 Glucuronide beta-glucuronidase (GMFL_MII_GLC_GLCAASE)
   M2 Glucuronide + H2O → D-glucuronate + Gemfibrozil M2 (Benzyl Alcohol Metabolite) + H+  (cytosol)
   Genes: 869686.4.2469_56.peg

96. M1 Glucuronide beta-glucuronidase (GMFL_MI_GLC_GLCAASE)
   M1 Glucuronide + H2O → D-glucuronate + Gemfibrozil M1 (4-Ring Hydroxylated Metabolite) + H+  (cytosol)
   Genes: 869686.4.2469_56.peg

97. glucuronide-thiomethyl-acetaminophen conjugate beta-glucuronidase (GTACMP_GLCAASE)
   glucuronide-thiomethyl-acetaminophen conjugate + H2O → D-glucuronate + thiomethyl-conjugate-acetaminophen  (cytosol)
   Genes: 869686.4.2469_56.peg

98. H+/K+ Gastric/Non-Gastric P-ATPase And ABC ATPase, periplasmatic (HKtpp), EC 3.6.3.10, 3.6.3.12
   ATP [cytosol] + H2O [cytosol] + potassium [periplasm] → ADP [cytosol] + H+ [periplasm] + potassium [cytosol] + phosphate [cytosol]

99. Hesperetin 3 7-Diglucuronide beta-glucuronidase (HST_37_DIGLC_GLCAASE)
   H2O + Hesperetin 3,7-Diglucuronide → D-glucuronate + Hesperetin 7-O-Glucuronide (Aglycone Of Hesperidin)  (cytosol)
   Genes: 869686.4.2469_56.peg

100. Hesperetin 7-O-Glucuronide (Aglycone Of Hesperidin) beta-glucuronidase (HST_7_GLC_GLCAASE)
   H2O + Hesperetin 7-O-Glucuronide (Aglycone Of Hesperidin) → D-glucuronate + Hesperetin  (cytosol)
   Genes: 869686.4.2469_56.peg

101. Hesperetin 3 7-Diglucuronide beta-glucuronidase (HST_37_DIGLC_GLCAASE2)
   H2O + Hesperetin 3,7-Diglucuronide → D-glucuronate + Hesperetin 3-O-Glucuronide (Aglycone Of Hesperidin)  (cytosol)
   Genes: 869686.4.2469_56.peg

102. Hesperetin 3-O-Glucuronide (Aglycone Of Hesperidin) beta-glucuronidase (HST_3_GLC_GLCAASE)
   H2O + Hesperetin 3-O-Glucuronide (Aglycone Of Hesperidin) → D-glucuronate + Hesperetin  (cytosol)
   Genes: 869686.4.2469_56.peg

103. Hesperetin 3-O-Glucuronide 7-Sulfate beta-glucuronidase (HST_3GLC_7S_GLCAASE)
   H2O + Hesperetin 3-O-Glucuronide 7-Sulfate → D-glucuronate + H+ + Hesperetin 7-O-Sulfate  (cytosol)
   Genes: 869686.4.2469_56.peg

104. Hesperetin 7-O-Glucuronide 3-Sulfate beta-glucuronidase (HST_7GLC_3S_GLCAASE)
   H2O + Hesperetin 7-O-Glucuronide 3-Sulfate → D-glucuronate + H+ + Hesperetin 3-O-Sulfate  (cytosol)
   Genes: 869686.4.2469_56.peg

105. ibuprofen acyl glucuronide beta-glucuronidase (IBUPGLUC_GLCAASE)
   H2O + ibuprofen acyl glucuronide → D-glucuronate + H+ + ibuprofen-S  (cytosol)
   Genes: 869686.4.2469_56.peg

106. Indomethacin Glucuronide beta-glucuronidase (IMN_GLC_GLCAASE)
   H2O + Indomethacin Glucuronide → D-glucuronate + H+ + Indomethacin  (cytosol)
   Genes: 869686.4.2469_56.peg

107. Indanyl Glucuronide M1 beta-glucuronidase (INV_M1_GLCAASE)
   H2O + Indanyl Glucuronide M1 → D-glucuronate + H+ + Indinavir  (cytosol)
   Genes: 869686.4.2469_56.peg

108. 5-aminosalicylic acid acetylation (ISNZDAc)
   Acetyl-CoA + Isoniazid ⇌ N-Acetylisoniazid + CoA  (cytosol)
   Genes: 869686.4.3670_48.peg

109. Isosorbide 5-Mononitrate 2-Beta-D-Glucuronide beta-glucuronidase (ISOSORBIDE_5MN_GLC_GLCAASE)
   H2O + Isosorbide 5-Mononitrate 2-Beta-D-Glucuronide → D-glucuronate + Isosorbide 5-Mononitrate  (cytosol)
   Genes: 869686.4.2469_56.peg

110. Ketoprofen Glucuronide beta-glucuronidase (KPROFEN_GLC_GLCAASE)
   H2O + Ketoprofen Glucuronide → D-glucuronate + H+ + Ketoprofen (2-(3-Benzoylphenyl)Propionic Acid)  (cytosol)
   Genes: 869686.4.2469_56.peg

111. Losartan-N1-glucuronide beta-glucuronidase (LSTN1GLUC_GLCAASE)
   H2O + Losartan-N1-glucuronide → D-glucuronate + H+ + Losartan  (cytosol)
   Genes: 869686.4.2469_56.peg

112. Losartan-M4 (glucuronide derivative) beta-glucuronidase (LSTNM4_GLCAASE)
   H2O + Losartan-M4 (glucuronide derivative) → D-glucuronate + H+ + Losartan-E3174/ losartan-M6  (cytosol)
   Genes: 869686.4.2469_56.peg

113. Losartan-N2-glucuronide / Losartan-M7 beta-glucuronidase (LSTNM7_GLCAASE)
   H2O + Losartan-N2-glucuronide / Losartan-M7 → D-glucuronate + H+ + Losartan  (cytosol)
   Genes: 869686.4.2469_56.peg

114. Midazolam-glucuronide beta-glucuronidase (MDZGLC_GLCAASE)
   H2O + Midazolam-Glucuronide → D-glucuronate + H+ + Midazolam  (cytosol)
   Genes: 869686.4.2469_56.peg

115. Midazolam Glucuronide beta-glucuronidase (MDZ_GLC_GLCAASE)
   H2O + Midazolam Glucuronide → D-glucuronate + Midazolam  (cytosol)
   Genes: 869686.4.2469_56.peg

116. Misonidazole Glucuronide beta-glucuronidase (MISO_GLC_GLCAASE)
   H2O + Misonidazole Glucuronide → D-glucuronate + Misonidazole  (cytosol)
   Genes: 869686.4.2469_56.peg

117. Morphine 3-Glucuronide beta-glucuronidase (MRPHN_3GLC_GLCAASE)
   H2O + Morphine 3-Glucuronide → D-glucuronate + H+ + Morphine  (cytosol)
   Genes: 869686.4.2469_56.peg

118. Morphine 6-Glucuronide beta-glucuronidase (MRPHN_6GLC_GLCAASE)
   H2O + Morphine 6-Glucuronide → D-glucuronate + H+ + Morphine  (cytosol)
   Genes: 869686.4.2469_56.peg

119. Metronidazole Beta-D-Glucuronide beta-glucuronidase (MTZ_GLC_GLCAASE)
   H2O + Metronidazole Beta-D-Glucuronide → D-glucuronate + Metronidazole  (cytosol)
   Genes: 869686.4.2469_56.peg

120. Nisoldipine (M5) Glucuronide beta-glucuronidase (NSLDP_M5_GLC_GLCAASE)
   H2O + Nisoldipine (M5) Glucuronide → D-glucuronate + H+ + Nisoldipine (M5)  (cytosol)
   Genes: 869686.4.2469_56.peg

121. Norverapamil Glucuronide beta-glucuronidase (NVERP_GLC_GLCAASE)
   H2O + H+ + Norverapamil Glucuronide → D-glucuronate + Norverapamil  (cytosol)
   Genes: 869686.4.2469_56.peg

122. beta-glucuronidase reaction product export Norverapamil, periplasmatic (NVERPtepp)
   Norverapamil [cytosol] → Norverapamil [periplasm]

123. Nitrazepam Microbiota nitroreduction, periplasmatic (NZP_NRepp)
   3 H+ [periplasm] + 3 NADPH [cytosol] + Nitrazepam, Benzalin, Neozepam [periplasm] ⇌ 7-Amino Nitrozepam [periplasm] + 2 H2O [periplasm] + 3 NADP+ [cytosol]

124. N-Hydroxylated Phenacetin Glucuronide beta-glucuronidase (N_OH_PHTN_GLC_GLCAASE)
   N-Hydroxylated Phenacetin Glucuronide + H2O → N-Hydroxylated Phenacetin + D-glucuronate  (cytosol)
   Genes: 869686.4.2469_56.peg

125. O-Desmethylepigalantamine Glucuronide beta-glucuronidase (ODSM_EGLTMN_GLC_GLCAASE)
   H2O + O-Desmethylepigalantamine Glucuronide → D-glucuronate + O-Desmethylepigalantamine  (cytosol)
   Genes: 869686.4.2469_56.peg

126. O-Desmethylgalantamine Glucuronide beta-glucuronidase (ODSM_GLTMN_GLC_GLCAASE)
   H2O + O-Desmethylgalantamine Glucuronide → D-glucuronate + O-Desmethylgalantamine  (cytosol)
   Genes: 869686.4.2469_56.peg

127. Etravarine Monohydroxylated Glucuronide (M7) beta-glucuronidase (OH_ETR_GLC_GLCAASE)
   H2O + Etravarine Monohydroxylated Glucuronide (M7) → D-glucuronate + H+ + Etravarine Monohydroxylated (M1, M2, M3)  (cytosol)
   Genes: 869686.4.2469_56.peg

128. Phenobarbital O-Glucuronide beta-glucuronidase (OH_PBL_GLC_GLCAASE)
   H2O + Phenobarbital O-Glucuronide → D-glucuronate + P-Hydroxyphenobarbital  (cytosol)
   Genes: 869686.4.2469_56.peg

129. 3-(3-Hydroxyphenyl)Propionate Glucuronide beta-glucuronidase (PHPPA_GLC_GLCAASE)
   H2O + 3-(3-Hydroxyphenyl)Propionate Glucuronide → D-glucuronate + p-hydroxyphenylpropionic acid  (cytosol)
   Genes: 869686.4.2469_56.peg

130. Phenacetin Glucuronide beta-glucuronidase (PHTN_GLC_GLCAASE)
   H2O + Phenacetin Glucuronide → N-Hydroxylated Phenacetin + D-glucuronate  (cytosol)
   Genes: 869686.4.2469_56.peg

131. Probenecid Acyl Beta-D-Glucuronide beta-glucuronidase (PROB_GLC_GLCAASE)
   H2O + Probenecid Acyl Beta-D-Glucuronide → D-glucuronate + H+ + Probenecid  (cytosol)
   Genes: 869686.4.2469_56.peg

132. Prontosil Glucuronide beta-glucuronidase (PRONT_GLC_GLCAASE)
   H2O + Prontosil Glucuronide → D-glucuronate + Prontosil  (cytosol)
   Genes: 869686.4.2469_56.peg

133. Propranolol Glucuronide beta-glucuronidase (PROPL_GLC_GLCAASE)
   H2O + Propranolol Glucuronide → D-glucuronate + Propranolol  (cytosol)
   Genes: 869686.4.2469_56.peg

134. Paroxetine Mii Glucuronide beta-glucuronidase (PRX_MII_GLC_GLCAASE)
   H2O + Paroxetine Mii Glucuronide → D-glucuronate + H+ + Paroxetine Mii  (cytosol)
   Genes: 869686.4.2469_56.peg

135. Paroxetine Mi Glucuronide beta-glucuronidase (PRX_MI_GLC_GLCAASE)
   H2O + Paroxetine Mi Glucuronide → D-glucuronate + H+ + Paroxetine Mi  (cytosol)
   Genes: 869686.4.2469_56.peg

136. pitavastatin-glucuronide beta-glucuronidase (PTVSTGLUC_GLCAASE)
   2 H2O + pitavastatin-glucuronide → 2 D-glucuronate + 2 H+ + pitavastatin  (cytosol)
   Genes: 869686.4.2469_56.peg

137. pravastatin glucuronide beta-glucuronidase (PVSGLUC_GLCAASE)
   H2O + pravastatin glucuronide → D-glucuronate + pravastatin  (cytosol)
   Genes: 869686.4.2469_56.peg

138. Lactam N-Glucuronide Of R406 beta-glucuronidase (R406_GLC_GLCAASE)
   H2O + Lactam N-Glucuronide Of R406 → D-glucuronate + H+ + R406  (cytosol)
   Genes: 869686.4.2469_56.peg

139. Glucuronide R529 beta-glucuronidase (R529_GLC_GLCAASE)
   H2O + Glucuronide R529 → D-glucuronate + H+ + R529  (cytosol)
   Genes: 869686.4.2469_56.peg

140. Regorafenib-glucuronide beta-glucuronidase (REGFNB_GLC_GLCAASE)
   H2O + regorafenib-N-ß-glucuronide → D-glucuronate + H+ + Regorafenib  (cytosol)
   Genes: 869686.4.2469_56.peg

141. Repaglinide Acyl-Beta-D-Glucuronide beta-glucuronidase (REP_GLC_GLCAASE)
   H2O + Repaglinide Acyl-Beta-D-Glucuronide → D-glucuronate + H+ + Repaglinide  (cytosol)
   Genes: 869686.4.2469_56.peg

142. SKF 104557 Carbamyl Glucuronide beta-glucuronidase (RPN_104557_CB_GLC_GLCAASE)
   H2O + SKF 104557 Carbamyl Glucuronide → CO2 + D-glucuronate + H+ + SKF 104557 (N-Despropyl Ropinirole)  (cytosol)
   Genes: 869686.4.2469_56.peg

143. SKF 96990 Glucuronide beta-glucuronidase (RPN_96990_GLC_GLCAASE)
   H2O + SKF 96990 Glucuronide → D-glucuronate + SKF 96990  (cytosol)
   Genes: 869686.4.2469_56.peg

144. SKF 89124 Glucuronide beta-glucuronidase (RPN_OH_GLC_GLCAASE)
   H2O + SKF 89124 Glucuronide → D-glucuronate + Hydroxy Ropinirole  (cytosol)
   Genes: 869686.4.2469_56.peg

145. rosuvastatin-glucuronide beta-glucuronidase (RSVGLUC_GLCAASE)
   2 H2O + rosuvastatin-glucuronide → 2 D-glucuronate + 2 H+ + rosuvastatin  (cytosol)
   Genes: 869686.4.2469_56.peg

146. R-6-Hydroxywarfarin Glucuronate beta-glucuronidase (R_6OH_WARF_GLC_GLCAASE)
   R-6-Hydroxywarfarin Glucuronate + H2O → R-6-Hydroxywarfarin + D-glucuronate + 2 H+  (cytosol)
   Genes: 869686.4.2469_56.peg

147. R-7-Hydroxy Warfarin Glucuronate beta-glucuronidase (R_7OH_WARF_GLC_GLCAASE)
   R-7-Hydroxy Warfarin Glucuronate + H2O → R-7-Hydroxywarfarin + D-glucuronate + 2 H+  (cytosol)
   Genes: 869686.4.2469_56.peg

148. R-8-Hydroxywarfarin Glucuronate beta-glucuronidase (R_8OH_WARF_GLC_GLCAASE)
   R-8-Hydroxywarfarin Glucuronate + H2O → R-8-Hydroxywarfarin + D-glucuronate + 2 H+  (cytosol)
   Genes: 869686.4.2469_56.peg

149. SCH 488128 beta-glucuronidase (SCH_488128_GLCAASE)
   H2O + SCH 488128 → Ezetimibe + D-glucuronate  (cytosol)
   Genes: 869686.4.2469_56.peg

150. SCH 57871 Glucuronide beta-glucuronidase (SCH_57871_GLC_GLCAASE)
   H2O + SCH 57871 Glucuronide → D-glucuronate + SCH 57871  (cytosol)
   Genes: 869686.4.2469_56.peg

151. Selenate reductase (2-demethylmenaquinone), periplasmatic (SELRdmqpp)
   2-Demethylmenaquinol 8 [cytosol] + selenate [periplasm] → 2-Demethylmenaquinone 8 [cytosol] + H2O [periplasm] + selenite [periplasm]

152. Selenate reductase (Menaquinol), periplasmatic (SELRmqpp)
   Menaquinol 8 [cytosol] + selenate [periplasm] → H2O [periplasm] + Menaquinone 8 [cytosol] + selenite [periplasm]

153. Nw 1689 Acyl Glucuronide beta-glucuronidase (SFND_1689_GLC_GLCAASE)
   H2O + Nw 1689 Acyl Glucuronide → D-glucuronate + H+ + Nw 1689 (N-Dealkylated Safinamide)  (cytosol)
   Genes: 869686.4.2469_56.peg

154. Sulfathiazole Glucuronide beta-glucuronidase (SFTZ_GLC_GLCAASE)
   H2O + Sulfathiazole Glucuronide → D-glucuronate + Sulfathiazole  (cytosol)
   Genes: 869686.4.2469_56.peg

155. simvastatin-acyl-glucuronide beta-glucuronidase (SIMVGLUC_GLCAASE)
   H2O + simvastatin-acyl-glucuronide → D-glucuronate + H+ + simvastatin dihydroxy acid form  (cytosol)
   Genes: 869686.4.2469_56.peg

156. 2-Sulfamoylacetylphenol Glucuronide beta-glucuronidase (SMAP_GLC_GLCAASE)
   H2O + 2-Sulfamoylacetylphenol Glucuronide → D-glucuronate + H+ + 2-Sulfamoylacetylphenol  (cytosol)
   Genes: 869686.4.2469_56.peg

157. SN38 glucuronide beta-glucuronidase (SN38G_GLCAASE)
   H2O + SN38 glucuronide → D-glucuronate + H+ + SN-38  (cytosol)
   Genes: 869686.4.2469_56.peg

158. Sulfinpyrazone Glucuronide beta-glucuronidase (SPZ_GLC_GLCAASE)
   H2O + Sulfinpyrazone Glucuronide → D-glucuronate + Sulfinpyrazone  (cytosol)
   Genes: 869686.4.2469_56.peg

159. Sulfinpyrazone Sulfone Glucuronide beta-glucuronidase (SPZ_SFN_GLC_GLCAASE)
   H2O + Sulfinpyrazone Sulfone Glucuronide → D-glucuronate + Sulfinpyrazone Sulfone  (cytosol)
   Genes: 869686.4.2469_56.peg

160. Sitagliptin M3 (Ether Glucuronide Conjugate Of A Hydroxylated Derivative) beta-glucuronidase (STG_M3_GLCAASE)
   H2O + Sitagliptin M3 (Ether Glucuronide Conjugate Of A Hydroxylated Derivative) → D-glucuronate + Sitagliptin  (cytosol)
   Genes: 869686.4.2469_56.peg

161. Sitagliptin M4 (N-Carbomyl Glucuronide Conjugate) beta-glucuronidase (STG_M4_GLCAASE)
   H2O + H+ + Sitagliptin M4 (N-Carbomyl Glucuronide Conjugate) → CO2 + D-glucuronate + Sitagliptin  (cytosol)
   Genes: 869686.4.2469_56.peg

162. S-4-Hydroxywarfarin Glucuronate beta-glucuronidase (S_4OH_WARF_GLC_GLCAASE)
   S-4-Hydroxywarfarin Glucuronate + H2O → S-4-Hydroxywarfarin + D-glucuronate + 2 H+  (cytosol)
   Genes: 869686.4.2469_56.peg

163. S-6-Hydroxywarfarin Glucuronate beta-glucuronidase (S_6OH_WARF_GLC_GLCAASE)
   S-6-Hydroxywarfarin Glucuronate + H2O → S-6-Hydroxywarfarin + D-glucuronate + 2 H+  (cytosol)
   Genes: 869686.4.2469_56.peg

164. N-(2-Methyl-3-Chlorophenyl)-Anthranilic Acid beta-glucuronidase (TAT_GLCAASE)
   H2O + N-(2-Methyl-3-Chlorophenyl)-Anthranilic Acid → D-glucuronate + H+ + Tolfenamic Acid  (cytosol)
   Genes: 869686.4.2469_56.peg

165. Troglitazone Glucuronide beta-glucuronidase (TGZ_GLC_GLCAASE)
   H2O + Troglitazone Glucuronide → D-glucuronate + Troglitazone  (cytosol)
   Genes: 869686.4.2469_56.peg

166. NAD(P) transhydrogenase, periplasmatic (THD2pp), EC 1.6.1.1
   2 H+ [periplasm] + NADH [cytosol] + NADP+ [cytosol] → 2 H+ [cytosol] + NAD+ [cytosol] + NADPH [cytosol]

167. N-(2-Hydroxymethyl-3-Chlorophenyl)-Anthranilic Acid beta-glucuronidase (TLF_A_M1_GLCAASE)
   H2O + N-(2-Hydroxymethyl-3-Chlorophenyl)-Anthranilic Acid → D-glucuronate + H+ + Tolfenamic Acid 2  (cytosol)
   Genes: 869686.4.2469_56.peg

168. N-(2-Hydroxymethyl-3-Chloro-4-Hydroxyphenyl)-Anthranilic Acid beta-glucuronidase (TLF_A_M2_GLCAASE)
   H2O + N-(2-Hydroxymethyl-3-Chloro-4-Hydroxyphenyl)-Anthranilic Acid → D-glucuronate + H+ + Tolfenamic Acid 2A  (cytosol)
   Genes: 869686.4.2469_56.peg

169. N-(2-Formyl-3-Chlorophenyl) Anthranilic Acid beta-glucuronidase (TLF_A_M3_GLCAASE)
   H2O + N-(2-Formyl-3-Chlorophenyl) Anthranilic Acid → D-glucuronate + H+ + Tolfenamic Acid 3  (cytosol)
   Genes: 869686.4.2469_56.peg

170. Tolfenamic Acid M4A beta-glucuronidase (TLF_A_M4A_GLCAASE)
   H2O + Tolfenamic Acid M4A → D-glucuronate + H+ + Tolfenamic Acid 1A  (cytosol)
   Genes: 869686.4.2469_56.peg

171. N-(2-Methyl-3- Chloro-4-Hydroxyphenyl)-Anthranilic Acid beta-glucuronidase (TLF_A_M4_GLCAASE)
   H2O + N-(2-Methyl-3- Chloro-4-Hydroxyphenyl)-Anthranilic Acid → D-glucuronate + H+ + Tolfenamic Acid 1A  (cytosol)
   Genes: 869686.4.2469_56.peg

172. Tolfenamic Acid M5A beta-glucuronidase (TLF_A_M5A_GLCAASE)
   H2O + Tolfenamic Acid M5A → D-glucuronate + Tolfenamic Acid 1B  (cytosol)
   Genes: 869686.4.2469_56.peg

173. Tolfenamic Acid M5B beta-glucuronidase (TLF_A_M5B_GLCAASE)
   H2O + Tolfenamic Acid M5B → D-glucuronate + N-(2-Methyl-3-Chloro-5-Hydroxyphenyl)-Anthranilic Acid  (cytosol)
   Genes: 869686.4.2469_56.peg

174. N-(2-Methyl-3-Chloro-5-Hydroxyphenyl)-Anthranilic Acid beta-glucuronidase (TLF_A_M5_GLCAASE)
   H2O + N-(2-Methyl-3-Chloro-5-Hydroxyphenyl)-Anthranilic Acid → D-glucuronate + H+ + Tolfenamic Acid 1B  (cytosol)
   Genes: 869686.4.2469_56.peg

175. N-(2-Carboxy-3-Chlorophenyl)-Anthranilic Acid beta-glucuronidase (TLF_A_M6_GLCAASE)
   H2O + N-(2-Carboxy-3-Chlorophenyl)-Anthranilic Acid → D-glucuronate + H+ + Tolfenamic Acid 4  (cytosol)
   Genes: 869686.4.2469_56.peg

176. N-(2-Methyl-3-Chloro-4-Metoxyphenyl)-Anthranilic Acid beta-glucuronidase (TLF_A_M9_GLCAASE)
   H2O + N-(2-Methyl-3-Chloro-4-Metoxyphenyl)-Anthranilic Acid → D-glucuronate + H+ + Tolfenamic Acid 1X  (cytosol)
   Genes: 869686.4.2469_56.peg

177. Telmisartan Glucuronide beta-glucuronidase (TLMS_GLC_GLCAASE)
   H2O + Telmisartan Glucuronide → D-glucuronate + H+ + Telmisartan  (cytosol)
   Genes: 869686.4.2469_56.peg

178. Tolcapone N-Acetyl Amino Glucuronide beta-glucuronidase (TOLCP_AC_GLC_GLCAASE)
   H2O + Tolcapone N-Acetyl Amino Glucuronide → D-glucuronate + Tolcapone N-Acetyl Amino Metabolite  (cytosol)
   Genes: 869686.4.2469_56.peg

179. Tolcapone Amine Glucuronide beta-glucuronidase (TOLCP_AM_GLC_GLCAASE)
   H2O + Tolcapone Amine Glucuronide → D-glucuronate + Tolcapone Amine Derivative  (cytosol)
   Genes: 869686.4.2469_56.peg

180. Tolcapone 3-Beta-D-Glucuronide beta-glucuronidase (TOLCP_GLC_GLCAASE)
   H2O + Tolcapone 3-Beta-D-Glucuronide → D-glucuronate + Tolcapone  (cytosol)
   Genes: 869686.4.2469_56.peg

181. Tempol 1-O-Glucuronide And 4-O-Glucoside beta-glucuronidase (TPNO_1GLC_4G_GLCAASE)
   H2O + Tempol 1-O-Glucuronide And 4-O-Glucoside → D-glucuronate + H+ + Tempol 4-O-Glucoside  (cytosol)
   Genes: 869686.4.2469_56.peg

182. Tempol 4-O-Glucuronide beta-glucuronidase (TPNO_4GLC_GLCAASE)
   H2O + Tempol 4-O-Glucuronide → D-glucuronate + H+ + Tempol Hydroxylamine  (cytosol)
   Genes: 869686.4.2469_56.peg

183. thiomethyl-sulphoxide-acetaminophen-glucuronide beta-glucuronidase (TSACMGLUC_GLCAASE)
   H2O + thiomethyl-sulphoxide-acetaminophen-glucuronide → D-glucuronate + thiomethyl-sulphoxide-conjugate-acetaminophen  (cytosol)
   Genes: 869686.4.2469_56.peg

184. Eltrombopag M3 (Glucuronide Conjugate) beta-glucuronidase (ELTR_M3_GLCAASE)
   2 S-Adenosyl-L-homocysteine + Eltrombopag M3 (Glucuronide Conjugate) + 4 H+ + 2 NADH → 2 S-Adenosyl-L-methionine + D-glucuronate + 2 NAD+ + Sb-611855 (Intermediate Of M3)  (cytosol)
   Genes: 869686.4.2469_56.peg

185. glucuronide-conjugate of 3-methoxy-acetaminophen beta-glucuronidase (GLC3MEACP_GLCAASE)
   S-Adenosyl-L-methionine + glucuronide-conjugate of 3-methoxy-acetaminophen + H2O → 3-methoxy-acetaminophen + S-Adenosyl-L-homocysteine + D-glucuronate + H+  (cytosol)
   Genes: 869686.4.2469_56.peg

Genes: 869686.4.2469_56.peg, 869686.4.1293_36.peg, 869686.4.3670_48.peg, 869686.4.5455.peg